A KEGG organism pathway
Organism: Ralstonia wenshanensis (Prokaryotes > Bacteria > Betaproteobacteria > Ralstonia)
Projected from a reference pathway through KEGG orthologs, so not all of it need apply to this organism.
Only part of this genome's gene assignments is listed here. (part 8 of 8)

[Further reactions]
  Nitroalkane <=> Nitrite. Ethylnitronate + Oxygen + Reduced FMN <=> Acetaldehyde + Nitrite + FMN + H2O (R00025, EC 1.13.12.16). Catalysed by nitronate monooxygenase: KOL96_05640, KOL96_05730, KOL96_08465, KOL96_23840.
  Peptide <=> L-Proline. Peptide + H2O <=> L-Proline + Peptide (R00135, EC 3.4.11.5). Catalysed by proline iminopeptidase: pip (KOL96_04525), KOL96_18670.
  (R)-Malate <=> Pyruvate. (R)-Malate + NAD+ <=> Pyruvate + CO2 + NADH + H+ (R00215, EC 1.1.1.83). Catalysed by tartrate dehydrogenase/decarboxylase / D-malate dehydrogenase: KOL96_05095, KOL96_06490.
  4-Hydroxy-2-oxoglutarate <=> Glyoxylate. 4-Hydroxy-2-oxoglutarate <=> Pyruvate + Glyoxylate (R00470, EC 4.1.3.42). Catalysed by 2-dehydro-3-deoxyphosphogluconate aldolase / (4S)-4-hydroxy-2-oxoglutarate aldolase: KOL96_01920.
  L-Asparagine <=> L-Aspartate. L-Asparagine + H2O <=> L-Aspartate + Ammonia (R00485, EC 3.5.1.1). Catalysed by L-asparaginase: KOL96_14075; L-asparaginase / beta-aspartyl-peptidase: KOL96_14440.
  ITP <=> IMP. ITP + H2O <=> IMP + Diphosphate (R00720, EC 3.6.1.66). Catalysed by XTP/dITP diphosphohydrolase: rdgB.
  ITP <=> IDP. ATP + IDP <=> ADP + ITP (R00722, EC 2.7.4.6). Catalysed by nucleoside-diphosphate kinase: ndk.
  Ethanol <=> Acetaldehyde. Ethanol + NADP+ <=> Acetaldehyde + NADPH + H+ (R00746, EC 1.1.1.2). Catalysed by alcohol dehydrogenase (NADP+): KOL96_16375.
  Ethanol <=> Acetaldehyde. Ethanol + NAD+ <=> Acetaldehyde + NADH + H+ (R00754, EC 1.1.1.1). Catalysed by alcohol dehydrogenase: KOL96_03895; S-(hydroxymethyl)glutathione dehydrogenase / alcohol dehydrogenase: KOL96_10755; alcohol dehydrogenase, propanol-preferring: KOL96_00245, adhP.
  Mannitol <=> D-Fructose. Mannitol + NAD+ <=> D-Fructose + NADH + H+ (R00868, EC 1.1.1.11). Catalysed by D-arabinitol 4-dehydrogenase: KOL96_02310.
  D-Ribose <=> D-Ribose 5-phosphate. ATP + D-Ribose <=> ADP + D-Ribose 5-phosphate (R01051, EC 2.7.1.15). Catalysed by ribokinase: rbsK (KOL96_12420).
  ADP-ribose <=> D-Ribose 5-phosphate. ADP-ribose + H2O <=> AMP + D-Ribose 5-phosphate (R01054, EC 3.6.1.13, 3.6.1.-). Catalysed by ADP-ribose diphosphatase: KOL96_17280.
  O-Acetyl-L-homoserine <=> L-Homocysteine. O-Acetyl-L-homoserine + Hydrogen sulfide <=> L-Homocysteine + Acetate (R01287, EC 2.5.1.49). Catalysed by O-acetylhomoserine (thiol)-lyase: KOL96_03160, KOL96_05280, KOL96_16200.
  Acyl-[acyl-carrier protein] <=> trans-2,3-Dehydroacyl-[acyl-carrier protein]. Acyl-[acyl-carrier protein] + NADP+ <=> trans-2,3-Dehydroacyl-[acyl-carrier protein] + NADPH + H+ (R01404, EC 1.3.1.10). Catalysed by enoyl-[acyl-carrier protein] reductase I: fabI.
  D-Xylose <=> D-Xylonolactone. D-Xylose + NAD+ <=> D-Xylonolactone + NADH + H+ (R01429, EC 1.1.1.175). Catalysed by D-xylose 1-dehydrogenase: KOL96_02630.
  D-Xylonolactone <=> D-Xylonate. D-Xylonolactone + H2O <=> D-Xylonate (R02427, EC 3.1.1.110). Catalysed by xylono-1,5-lactonase: KOL96_02625.
  D-Xylonate <=> 2-Dehydro-3-deoxy-D-xylonate. D-Xylonate <=> 2-Dehydro-3-deoxy-D-xylonate + H2O (R02429, EC 4.2.1.82). Catalysed by xylonate dehydratase: KOL96_02605.
  Cob(I)alamin <=> Cobamide coenzyme. ATP + Cob(I)alamin <=> Triphosphate + Cobamide coenzyme (R01492, EC 2.5.1.17). Catalysed by cob(I)alamin adenosyltransferase: KOL96_20215; cob(I)alamin adenosyltransferase: cobO.
  Deoxycytidine <=> dCMP. dCMP + H2O <=> Deoxycytidine + Orthophosphate (R01664, EC 3.1.3.5). Catalysed by 5'/3'-nucleotidase: surE.
  Butanoic acid <=> Butanoyl-CoA. Butanoyl-CoA + Acetate <=> Butanoic acid + Acetyl-CoA (R01179, EC 2.8.3.8). Catalysed by acetate CoA/acetoacetate CoA-transferase alpha subunit: KOL96_02850; acetate CoA/acetoacetate CoA-transferase beta subunit: KOL96_02855.
  Pyridoxal <=> Pyridoxine. Pyridoxine + NADP+ <=> Pyridoxal + NADPH + H+ (R01708, EC 1.1.1.65). Catalysed by pyridoxine 4-dehydrogenase: KOL96_05460.
  Pyridoxal <=> Pyridoxamine. Pyridoxamine + H2O + Oxygen <=> Pyridoxal + Ammonia + Hydrogen peroxide (R01710, EC 1.4.3.5). Catalysed by pyridoxamine 5'-phosphate oxidase: pdxH.
  Pyridoxal <=> Pyridoxine. Pyridoxine + Oxygen <=> Pyridoxal + Hydrogen peroxide (R01711, EC 1.4.3.5). Catalysed by pyridoxamine 5'-phosphate oxidase: pdxH.
  (R)-S-Lactoylglutathione <=> (R)-Lactate. (R)-S-Lactoylglutathione + H2O <=> Glutathione + (R)-Lactate (R01736, EC 3.1.2.6). Catalysed by hydroxyacylglutathione hydrolase: gloB (KOL96_16580), KOL96_22900.
  2-Keto-D-gluconic acid <=> D-Gluconic acid. D-Gluconic acid + NADP+ <=> 2-Keto-D-gluconic acid + NADPH + H+ (R01739, EC 1.1.1.215). Catalysed by glyoxylate/hydroxypyruvate/2-ketogluconate reductase: KOL96_11515, KOL96_12525.
  O-Acetyl-L-homoserine <=> L-Homoserine. Acetyl-CoA + L-Homoserine <=> CoA + O-Acetyl-L-homoserine (R01776, EC 2.3.1.31). Catalysed by homoserine O-acetyltransferase/O-succinyltransferase: KOL96_24345.
  O-Acetyl-L-homoserine <=> L-Homocysteine. O-Acetyl-L-homoserine + Thiosulfate + Thioredoxin + H+ <=> L-Homocysteine + Sulfite + Thioredoxin disulfide + Acetate (R02026). Catalysed by O-acetylhomoserine (thiol)-lyase: KOL96_03160, KOL96_05280, KOL96_16200.
  Imidazole-4-acetaldehyde <=> Imidazole-4-acetate. Imidazole-4-acetaldehyde + NAD+ + H2O <=> Imidazole-4-acetate + NADH + H+ (R04065, EC 1.2.1.3). Catalysed by aldehyde dehydrogenase (NAD+): KOL96_00845, KOL96_06455, KOL96_14965, KOL96_18845.
  Nicotinamide-beta-riboside <=> Nicotinamide D-ribonucleotide. Nicotinamide D-ribonucleotide + H2O <=> Nicotinamide-beta-riboside + Orthophosphate (R02323, EC 3.1.3.5). Catalysed by 5'/3'-nucleotidase: surE.
  Nicotinamide D-ribonucleotide <=> NAD+. ATP + Nicotinamide D-ribonucleotide <=> Diphosphate + NAD+ (R00137, EC 2.7.7.18). Catalysed by nicotinate-nucleotide adenylyltransferase: KOL96_18155.
  Nicotinamide D-ribonucleotide <=> Nicotinate D-ribonucleotide. Nicotinamide D-ribonucleotide + H2O <=> Nicotinate D-ribonucleotide + Ammonia (R02322, EC 3.5.1.42). Catalysed by nicotinamide-nucleotide amidase: KOL96_20670.
  2,4-Diketo-3-deoxy-L-fuconate <=> (S)-Lactate. 2,4-Diketo-3-deoxy-L-fuconate + H2O <=> (S)-Lactate + Pyruvate (R10691, EC 3.7.1.26). Catalysed by 2,4-didehydro-3-deoxy-L-rhamnonate hydrolase: KOL96_02960, KOL96_14825.
  Deoxyuridine <=> dUMP. dUMP + H2O <=> Deoxyuridine + Orthophosphate (R02102, EC 3.1.3.5). Catalysed by 5'/3'-nucleotidase: surE.
  Deoxyuridine <=> Uracil. Deoxyuridine + Orthophosphate <=> Uracil + 2-Deoxy-D-ribose 1-phosphate (R02484, EC 2.4.2.4). Catalysed by thymidine phosphorylase: KOL96_00515.
  (R)-Lactaldehyde <=> Methylglyoxal. (R)-Lactaldehyde + NAD+ <=> Methylglyoxal + NADH + H+ (R02527, EC 1.1.1.79). Catalysed by glyoxylate/hydroxypyruvate reductase: KOL96_06445, KOL96_08560.
  (R)-S-Lactoylglutathione <=> Methylglyoxal. (R)-S-Lactoylglutathione <=> Glutathione + Methylglyoxal (R02530, EC 4.4.1.5). Catalysed by lactoylglutathione lyase: gloA (KOL96_10060).
  beta-D-Fructose 6-phosphate <=> alpha-D-Glucose 6-phosphate. alpha-D-Glucose 6-phosphate <=> beta-D-Fructose 6-phosphate (R02740, EC 5.3.1.9). Catalysed by glucose-6-phosphate isomerase: pgi.
  2-Deoxy-D-ribose 5-phosphate <=> Deoxyribose. 2-Deoxy-D-ribose 5-phosphate + ADP <=> Deoxyribose + ATP (R02750, EC 2.7.1.15). Catalysed by ribokinase: rbsK.
  3-Oxoacyl-[acyl-carrier protein] <=> (3R)-3-Hydroxyacyl-[acyl-carrier protein]. (3R)-3-Hydroxyacyl-[acyl-carrier protein] + NADP+ <=> 3-Oxoacyl-[acyl-carrier protein] + NADPH + H+ (R02767, EC 1.1.1.100). Catalysed by 3-oxoacyl-[acyl-carrier protein] reductase: KOL96_05630, KOL96_05930, KOL96_10160, fabG, KOL96_18115, KOL96_18850.
  (3R)-3-Hydroxyacyl-[acyl-carrier protein] <=> trans-2,3-Dehydroacyl-[acyl-carrier protein]. (3R)-3-Hydroxyacyl-[acyl-carrier protein] <=> trans-2,3-Dehydroacyl-[acyl-carrier protein] + H2O (R10208, EC 4.2.1.59). Catalysed by 3-hydroxyacyl-[acyl-carrier-protein] dehydratase: fabZ.
  UDP-N-acetylmuramoyl-L-alanine <=> UDP-N-acetylmuramoyl-L-alanyl-D-glutamate. ATP + UDP-N-acetylmuramoyl-L-alanine + D-Glutamate <=> ADP + Orthophosphate + UDP-N-acetylmuramoyl-L-alanyl-D-glutamate (R02783, EC 6.3.2.9). Catalysed by UDP-N-acetylmuramoylalanine--D-glutamate ligase: KOL96_21050.
  UDP-N-acetylmuramoyl-L-alanyl-gamma-D-glutamyl-L-lysine <=> UDPMurNAc(oyl-L-Ala-D-gamma-Glu-L-Lys-D-Ala-D-Ala). ATP + UDP-N-acetylmuramoyl-L-alanyl-gamma-D-glutamyl-L-lysine + D-Alanyl-D-alanine <=> ADP + Orthophosphate + UDPMurNAc(oyl-L-Ala-D-gamma-Glu-L-Lys-D-Ala-D-Ala) (R04573, EC 6.3.2.10). Catalysed by UDP-N-acetylmuramoyl-tripeptide--D-alanyl-D-alanine ligase: KOL96_21060.
  UDPMurNAc(oyl-L-Ala-D-gamma-Glu-L-Lys-D-Ala-D-Ala) <=> MurAc(oyl-L-Ala-D-gamma-Glu-L-Lys-D-Ala-D-Ala)-diphospho-undecaprenol. UDPMurNAc(oyl-L-Ala-D-gamma-Glu-L-Lys-D-Ala-D-Ala) + di-trans,poly-cis-Undecaprenyl phosphate <=> UMP + MurAc(oyl-L-Ala-D-gamma-Glu-L-Lys-D-Ala-D-Ala)-diphospho-undecaprenol (R05629, EC 2.7.8.13). Catalysed by phospho-N-acetylmuramoyl-pentapeptide-transferase: mraY.
  MurAc(oyl-L-Ala-D-gamma-Glu-L-Lys-D-Ala-D-Ala)-diphospho-undecaprenol <=> Undecaprenyl-diphospho-N-acetylmuramoyl-(N-acetylglucosamine)-L-alanyl-gamma-D-glutamyl-L-lysyl-D-alanyl-D-alanine. MurAc(oyl-L-Ala-D-gamma-Glu-L-Lys-D-Ala-D-Ala)-diphospho-undecaprenol + UDP-N-acetyl-alpha-D-glucosamine <=> Undecaprenyl-diphospho-N-acetylmuramoyl-(N-acetylglucosamine)-L-alanyl-gamma-D-glutamyl-L-lysyl-D-alanyl-D-alanine + UDP (R05662, EC 2.4.1.227). Catalysed by UDP-N-acetylglucosamine--N-acetylmuramyl-(pentapeptide) pyrophosphoryl-undecaprenol N-acetylglucosamine transferase: murG.
  XTP <=> Xanthosine 5'-phosphate. XTP + H2O <=> Xanthosine 5'-phosphate + Diphosphate (R02720, EC 3.6.1.66). Catalysed by XTP/dITP diphosphohydrolase: rdgB.
  Pantetheine <=> Pantetheine 4'-phosphate. ATP + Pantetheine <=> ADP + Pantetheine 4'-phosphate (R02971, EC 2.7.1.33). Catalysed by type III pantothenate kinase: KOL96_08815.
  UDP-N-acetylmuramoyl-L-alanine <=> UDP-N-acetylmuramate. ATP + UDP-N-acetylmuramate + L-Alanine <=> ADP + Orthophosphate + UDP-N-acetylmuramoyl-L-alanine (R03193, EC 6.3.2.8). Catalysed by UDP-N-acetylmuramate--alanine ligase: KOL96_21035.
  4-Trimethylammoniobutanal <=> 4-Trimethylammoniobutanoate. 4-Trimethylammoniobutanal + NAD+ + H2O <=> 4-Trimethylammoniobutanoate + NADH + H+ (R03283, EC 1.2.1.3). Catalysed by aldehyde dehydrogenase (NAD+): KOL96_00845, KOL96_06455, KOL96_14965, KOL96_18845.
  2-Carboxy-2,5-dihydro-5-oxofuran-2-acetate <=> 3-Carboxy-cis,cis-muconate (R03307, EC 5.5.1.2). Catalysed by 3-carboxy-cis,cis-muconate cycloisomerase: KOL96_18485.
  3-Carboxy-cis,cis-muconate <=> 3,4-Dihydroxybenzoate. 3,4-Dihydroxybenzoate + Oxygen <=> 3-Carboxy-cis,cis-muconate (R01631, EC 1.13.11.3). Catalysed by protocatechuate 3,4-dioxygenase, alpha subunit: pcaG (KOL96_14870); protocatechuate 3,4-dioxygenase, beta subunit: pcaH (KOL96_14865).
  2-Carboxy-2,5-dihydro-5-oxofuran-2-acetate <=> 2-Oxo-2,3-dihydrofuran-5-acetate. 2-Carboxy-2,5-dihydro-5-oxofuran-2-acetate <=> 2-Oxo-2,3-dihydrofuran-5-acetate + CO2 (R03470, EC 4.1.1.44). Catalysed by 4-carboxymuconolactone decarboxylase: KOL96_14945, pcaC (KOL96_18475), KOL96_18625.
  2',3'-Cyclic AMP <=> 3'-AMP. 2',3'-Cyclic AMP + H2O <=> 3'-AMP (R03537, EC 3.1.4.16). Catalysed by 2',3'-cyclic-nucleotide 2'-phosphodiesterase / 3'-nucleotidase: KOL96_23405.
  3'-AMP <=> Adenosine. 3'-AMP + H2O <=> Adenosine + Orthophosphate (R01562, EC 3.1.3.6). Catalysed by 2',3'-cyclic-nucleotide 2'-phosphodiesterase / 3'-nucleotidase: KOL96_23405; 5'/3'-nucleotidase: surE.
  2',3'-Cyclic UMP <=> 3'-UMP. 2',3'-Cyclic UMP + H2O <=> 3'-UMP (R03538, EC 3.1.4.16). Catalysed by 2',3'-cyclic-nucleotide 2'-phosphodiesterase / 3'-nucleotidase: KOL96_23405.
  3'-UMP <=> Uridine. 3'-UMP + H2O <=> Uridine + Orthophosphate (R01877, EC 3.1.3.6). Catalysed by 2',3'-cyclic-nucleotide 2'-phosphodiesterase / 3'-nucleotidase: KOL96_23405; 5'/3'-nucleotidase: surE.
  Cyanate <=> Carbamate. Cyanate + H+ + HCO3- <=> CO2 + Carbamate (R03546, EC 4.2.1.104). Catalysed by cyanate lyase: cynS (KOL96_05030), cynS (KOL96_22785).
  Carbamate <=> Carbamoyl phosphate. ATP + Carbamate <=> ADP + Carbamoyl phosphate (R01395, EC 6.3.5.5). Catalysed by carbamoyl-phosphate synthase large subunit: carB; carbamoyl-phosphate synthase small subunit: carA.
  Glutaminyl-tRNA <=> L-Glutamine. ATP + L-Glutamine + tRNA(Gln) <=> AMP + Diphosphate + Glutaminyl-tRNA (R03652, EC 6.1.1.18). Catalysed by glutaminyl-tRNA synthetase: KOL96_11735.
  2-Dehydro-3-deoxy-L-fuconate <=> L-Fuconate. L-Fuconate <=> 2-Dehydro-3-deoxy-L-fuconate + H2O (R03688, EC 4.2.1.68). Catalysed by L-fuconate dehydratase: KOL96_14830.
  Phylloquinone <=> Phylloquinol. Phylloquinone + NADH + H+ <=> Phylloquinol + NAD+ (R03816, EC 1.6.5.2). Catalysed by NAD(P)H dehydrogenase (quinone): KOL96_03645; NAD(P)H dehydrogenase (quinone): KOL96_04460, wrbA, KOL96_18250.
  Glutaminyl-tRNA <=> L-Glutamyl-tRNA(Gln). Glutaminyl-tRNA + L-Glutamate + Orthophosphate + ADP <=> L-Glutamyl-tRNA(Gln) + L-Glutamine + ATP + H2O (R03905, EC 6.3.5.7). Catalysed by aspartyl-tRNA(Asn)/glutamyl-tRNA(Gln) amidotransferase subunit A: KOL96_10635, gatA (KOL96_24190); aspartyl-tRNA(Asn)/glutamyl-tRNA(Gln) amidotransferase subunit B: gatB (KOL96_24205); aspartyl-tRNA(Asn)/glutamyl-tRNA(Gln) amidotransferase subunit C: gatC (KOL96_24185).
  2',3'-Cyclic CMP <=> 3'-CMP. 2',3'-Cyclic CMP + H2O <=> 3'-CMP (R03929, EC 3.1.4.16). Catalysed by 2',3'-cyclic-nucleotide 2'-phosphodiesterase / 3'-nucleotidase: KOL96_23405.
  3'-CMP <=> Cytidine. 3'-CMP + H2O <=> Cytidine + Orthophosphate (R02370, EC 3.1.3.6). Catalysed by 2',3'-cyclic-nucleotide 2'-phosphodiesterase / 3'-nucleotidase: KOL96_23405; 5'/3'-nucleotidase: surE.
  Chloranil <=> Tetrachlorohydroquinone. Tetrachlorohydroquinone + NAD+ <=> Chloranil + NADH + H+ (R11585, EC 1.1.1.404). Catalysed by tetrachlorobenzoquinone reductase: KOL96_07595.
  3-Hydroxyisovaleryl-CoA <=> 3-Methylcrotonyl-CoA. 3-Hydroxyisovaleryl-CoA <=> 3-Methylcrotonyl-CoA + H2O (R04137, EC 4.2.1.17). Catalysed by enoyl-CoA hydratase: KOL96_21190; 3-hydroxyacyl-CoA dehydrogenase / enoyl-CoA hydratase / 3-hydroxybutyryl-CoA epimerase: KOL96_04915.
  (2S,3S)-3-Hydroxy-2-methylbutanoyl-CoA <=> 2-Methylacetoacetyl-CoA. (2S,3S)-3-Hydroxy-2-methylbutanoyl-CoA + NAD+ <=> 2-Methylacetoacetyl-CoA + NADH + H+ (R04203, EC 1.1.1.35). Catalysed by 3-hydroxyacyl-CoA dehydrogenase / enoyl-CoA hydratase / 3-hydroxybutyryl-CoA epimerase: KOL96_04915.
  (2S,3S)-3-Hydroxy-2-methylbutanoyl-CoA <=> 2-Methylbut-2-enoyl-CoA. (2S,3S)-3-Hydroxy-2-methylbutanoyl-CoA <=> 2-Methylbut-2-enoyl-CoA + H2O (R04204, EC 4.2.1.17). Catalysed by enoyl-CoA hydratase: KOL96_21190; 3-hydroxyacyl-CoA dehydrogenase / enoyl-CoA hydratase / 3-hydroxybutyryl-CoA epimerase: KOL96_04915.
  2-Methylbut-2-enoyl-CoA <=> (S)-2-Methylbutanoyl-CoA. (S)-2-Methylbutanoyl-CoA + Acceptor <=> 2-Methylbut-2-enoyl-CoA + Reduced acceptor (R03172, EC 1.3.8.1, 1.3.8.7). Catalysed by butyryl-CoA dehydrogenase: KOL96_08605; acyl-CoA dehydrogenase: KOL96_04395, KOL96_08505, KOL96_17160.
  O-1-Alk-1-enyl-2-acyl-sn-glycero-3-phosphoethanolamine <=> 1-Alkenyl-2-acylglycerol. O-1-Alk-1-enyl-2-acyl-sn-glycero-3-phosphoethanolamine + H2O <=> 1-Alkenyl-2-acylglycerol + Ethanolamine phosphate (R07381, EC 3.1.4.3). Catalysed by phospholipase C: KOL96_05610, KOL96_06745, KOL96_08860, KOL96_20840.
  3-(3-Hydroxyphenyl)propanoic acid <=> 3-(2,3-Dihydroxyphenyl)propanoate. 3-(3-Hydroxyphenyl)propanoic acid + Oxygen + NADH + H+ <=> 3-(2,3-Dihydroxyphenyl)propanoate + H2O + NAD+ (R06786, EC 1.14.13.127). Catalysed by 3-(3-hydroxy-phenyl)propionate hydroxylase: KOL96_07450.
  5-Hydroxyindoleacetaldehyde <=> 5-Hydroxyindoleacetate. 5-Hydroxyindoleacetaldehyde + NAD+ + H2O <=> 5-Hydroxyindoleacetate + H+ + NADH (R04903, EC 1.2.1.3). Catalysed by aldehyde dehydrogenase (NAD+): KOL96_00845, KOL96_06455, KOL96_14965, KOL96_18845.
  L-Selenocystathionine <=> Selenohomocysteine. L-Selenocystathionine + H2O <=> Selenohomocysteine + Ammonia + Pyruvate (R04941, EC 4.4.1.13). Catalysed by cysteine-S-conjugate beta-lyase: KOL96_01150, KOL96_15760.
  Selenohomocysteine <=> L-Selenomethionine. Selenohomocysteine + 5-Methyltetrahydropteroyltri-L-glutamate <=> L-Selenomethionine + Tetrahydropteroyltri-L-glutamate (R09365, EC 2.1.1.13, 2.1.1.14). Catalysed by 5-methyltetrahydrofolate--homocysteine methyltransferase: metH, KOL96_08730; 5-methyltetrahydropteroyltriglutamate--homocysteine methyltransferase: metE, KOL96_10900.
  L-Selenomethionine <=> Selenomethionyl-tRNA(Met). ATP + L-Selenomethionine + tRNA(Met) <=> AMP + Diphosphate + Selenomethionyl-tRNA(Met) (R04773, EC 6.1.1.10). Catalysed by methionyl-tRNA synthetase: metG (KOL96_19005).
  2',3'-Cyclic GMP <=> Guanosine 3'-phosphate. 2',3'-Cyclic GMP + H2O <=> Guanosine 3'-phosphate (R05135, EC 3.1.4.16). Catalysed by 2',3'-cyclic-nucleotide 2'-phosphodiesterase / 3'-nucleotidase: KOL96_23405.
  Guanosine 3'-phosphate <=> Guanosine. Guanosine 3'-phosphate + H2O <=> Guanosine + Orthophosphate (R02148, EC 3.1.3.6). Catalysed by 2',3'-cyclic-nucleotide 2'-phosphodiesterase / 3'-nucleotidase: KOL96_23405; 5'/3'-nucleotidase: surE.
  Ethanol <=> Acetaldehyde. Ethanol + 2 Ferricytochrome c <=> 2 Ferrocytochrome c + Acetaldehyde + 2 H+ (R05198, EC 1.1.2.8). Catalysed by alcohol dehydrogenase (cytochrome c): KOL96_18705.
  trans-3-Chloroacrylic acid <=> trans-3-Chloroallyl aldehyde. trans-3-Chloroallyl aldehyde + H2O <=> trans-3-Chloroacrylic acid + 2 H+ (R05237, EC 1.2.1.3). Catalysed by aldehyde dehydrogenase (NAD+): KOL96_00845, KOL96_06455, KOL96_14965, KOL96_18845.
  trans-3-Chloroallyl aldehyde <=> trans-3-Chloro-2-propene-1-ol. trans-3-Chloro-2-propene-1-ol + NAD+ <=> trans-3-Chloroallyl aldehyde + NADH + H+ (R05233, EC 1.1.1.1). Catalysed by alcohol dehydrogenase: KOL96_03895; S-(hydroxymethyl)glutathione dehydrogenase / alcohol dehydrogenase: KOL96_10755; alcohol dehydrogenase, propanol-preferring: KOL96_00245, adhP.
  cis-3-Chloroacrylic acid <=> cis-3-Chloroallyl aldehyde. cis-3-Chloroallyl aldehyde + H2O <=> cis-3-Chloroacrylic acid + 2 H+ (R05238, EC 1.2.1.3). Catalysed by aldehyde dehydrogenase (NAD+): KOL96_00845, KOL96_06455, KOL96_14965, KOL96_18845.
  cis-3-Chloroallyl aldehyde <=> cis-3-Chloro-2-propene-1-ol. cis-3-Chloro-2-propene-1-ol + NAD+ <=> cis-3-Chloroallyl aldehyde + NADH + H+ (R05234, EC 1.1.1.1). Catalysed by alcohol dehydrogenase: KOL96_03895; S-(hydroxymethyl)glutathione dehydrogenase / alcohol dehydrogenase: KOL96_10755; alcohol dehydrogenase, propanol-preferring: KOL96_00245, adhP.
  Chloroacetic acid <=> Chloroacetaldehyde. Chloroacetaldehyde + NAD+ + H2O <=> Chloroacetic acid + NADH + H+ (R05286, EC 1.2.1.3). Catalysed by aldehyde dehydrogenase (NAD+): KOL96_00845, KOL96_06455, KOL96_14965, KOL96_18845.
  Chloroacetaldehyde <=> 2-Chloroethanol. 2-Chloroethanol + 2 Ferricytochrome c <=> Chloroacetaldehyde + 2 Ferrocytochrome c + 2 H+ (R05285, EC 1.1.2.8). Catalysed by alcohol dehydrogenase (cytochrome c): KOL96_18705.
  Chloroacetic acid <=> Glycolate. Chloroacetic acid + H2O <=> Glycolate + Hydrochloric acid (R05287, EC 3.8.1.2, 3.8.1.3). Catalysed by 2-haloacid dehalogenase: KOL96_06460, KOL96_14360; haloacetate dehalogenase: KOL96_08475.
  cis-2-Chloro-4-carboxymethylenebut-2-en-1,4-olide <=> 2-Chloromaleylacetate. cis-2-Chloro-4-carboxymethylenebut-2-en-1,4-olide + H2O <=> 2-Chloromaleylacetate (R05511, EC 3.1.1.45). Catalysed by carboxymethylenebutenolidase: KOL96_02395, KOL96_18395.
  D-Arabitol <=> D-Xylulose. D-Arabitol + NAD+ <=> D-Xylulose + NADH + H+ (R05604, EC 1.1.1.11). Catalysed by D-arabinitol 4-dehydrogenase: KOL96_02310.
  D-Galactarate <=> 5-Dehydro-4-deoxy-D-glucarate. D-Galactarate <=> 5-Dehydro-4-deoxy-D-glucarate + H2O (R05608, EC 4.2.1.42). Catalysed by galactarate dehydratase: garD (KOL96_07930).
  L-Allothreonine <=> Glycine. L-Allothreonine <=> Glycine + Acetaldehyde (R06171, EC 4.1.2.48). Catalysed by threonine aldolase: KOL96_11820.
  (R,R)-Tartaric acid <=> 2-Hydroxy-3-oxosuccinate. (R,R)-Tartaric acid + NAD+ <=> 2-Hydroxy-3-oxosuccinate + NADH + H+ (R06180, EC 1.1.1.93). Catalysed by tartrate dehydrogenase/decarboxylase / D-malate dehydrogenase: KOL96_05095, KOL96_06490.
  (6Z,9Z,12Z)-Octadecatrienoic acid <=> Linoleate. Linoleate + 2 Reduced ferredoxin + Oxygen + 2 H+ <=> (6Z,9Z,12Z)-Octadecatrienoic acid + 2 Oxidized ferredoxin + 2 H2O (R07063, EC 1.14.19.46). Catalysed by sn-1 linoleoyl-lipid 6-desaturase: KOL96_02900.
  2-Fluorobenzoate <=> 2-Fluorocyclohexadiene-cis,cis-1,2-diol-1-carboxylate. 2-Fluorobenzoate + NADH + H+ + Oxygen <=> 2-Fluorocyclohexadiene-cis,cis-1,2-diol-1-carboxylate + NAD+ (R08100, EC 1.14.12.10). Catalysed by benzoate/toluate 1,2-dioxygenase subunit alpha: KOL96_15095; benzoate/toluate 1,2-dioxygenase subunit beta: benB; benzoate/toluate 1,2-dioxygenase reductase component: KOL96_15105.
  3-Fluorobenzoate <=> 5-Fluorocyclohexadiene-cis,cis-1,2-diol-1-carboxylate. 3-Fluorobenzoate + NADH + H+ + Oxygen <=> 5-Fluorocyclohexadiene-cis,cis-1,2-diol-1-carboxylate + NAD+ (R08109, EC 1.14.12.10). Catalysed by benzoate/toluate 1,2-dioxygenase subunit alpha: KOL96_15095; benzoate/toluate 1,2-dioxygenase subunit beta: benB; benzoate/toluate 1,2-dioxygenase reductase component: KOL96_15105.
  5-Fluorocyclohexadiene-cis,cis-1,2-diol-1-carboxylate <=> 4-Fluorocatechol. 5-Fluorocyclohexadiene-cis,cis-1,2-diol-1-carboxylate + NAD+ <=> 4-Fluorocatechol + NADH + CO2 + H+ (R08112, EC 1.3.1.25). Catalysed by dihydroxycyclohexadiene carboxylate dehydrogenase: KOL96_15110.
  4-Fluorocatechol <=> 3-Fluoro-cis,cis-muconate. 4-Fluorocatechol + Oxygen <=> 3-Fluoro-cis,cis-muconate (R08115, EC 1.13.11.1). Catalysed by catechol 1,2-dioxygenase: catA.
  3-Fluoro-cis,cis-muconate <=> 4-Fluoromuconolactone (R08116, EC 5.5.1.1). Catalysed by muconate cycloisomerase: KOL96_15080.
  4-Fluoromuconolactone <=> 2-Maleylacetate. 4-Fluoromuconolactone + H2O <=> 2-Maleylacetate + Hydrofluoric acid (R08121, EC 3.1.1.45). Catalysed by carboxymethylenebutenolidase: KOL96_02395, KOL96_18395.
  4-Fluorobenzoate <=> 4-Fluorocyclohexadiene-cis,cis-1,2-diol-1-carboxylate. 4-Fluorobenzoate + NADH + H+ + Oxygen <=> 4-Fluorocyclohexadiene-cis,cis-1,2-diol-1-carboxylate + NAD+ (R08110, EC 1.14.12.10). Catalysed by benzoate/toluate 1,2-dioxygenase subunit alpha: KOL96_15095; benzoate/toluate 1,2-dioxygenase subunit beta: benB; benzoate/toluate 1,2-dioxygenase reductase component: KOL96_15105.
  4-Fluorocyclohexadiene-cis,cis-1,2-diol-1-carboxylate <=> 4-Fluorocatechol. 4-Fluorocyclohexadiene-cis,cis-1,2-diol-1-carboxylate + NAD+ <=> 4-Fluorocatechol + NADH + CO2 + H+ (R08113, EC 1.3.1.25). Catalysed by dihydroxycyclohexadiene carboxylate dehydrogenase: KOL96_15110.
  2-Dehydro-3-deoxy-L-fuconate <=> 2,4-Diketo-3-deoxy-L-fuconate. 2-Dehydro-3-deoxy-L-fuconate + NAD+ <=> 2,4-Diketo-3-deoxy-L-fuconate + NADH + H+ (R10690, EC 1.1.1.434). Catalysed by 2-dehydro-3-deoxy-L-fuconate 4-dehydrogenase: KOL96_07400, KOL96_14820.
  L-Allothreonine <=> L-2-Amino-3-oxobutanoic acid. L-Allothreonine + NADP+ <=> L-2-Amino-3-oxobutanoic acid + NADPH + H+ (R10851, EC 1.1.1.381). Catalysed by 3-hydroxy acid dehydrogenase / malonic semialdehyde reductase: ydfG.
  (S)-2-Aminobutanoate <=> 2-Oxobutanoate. (S)-2-Aminobutanoate + 2-Oxoglutarate <=> 2-Oxobutanoate + L-Glutamate (R10991, EC 2.6.1.42). Catalysed by branched-chain amino acid aminotransferase: KOL96_02440.
  (S)-2-Aminobutanoate <=> gamma-L-Glutamyl-L-2-aminobutyrate. ATP + L-Glutamate + (S)-2-Aminobutanoate <=> ADP + Orthophosphate + gamma-L-Glutamyl-L-2-aminobutyrate (R10993, EC 6.3.2.2). Catalysed by glutamate---cysteine ligase: gshA.
  gamma-L-Glutamyl-L-2-aminobutyrate <=> Ophthalmate. ATP + gamma-L-Glutamyl-L-2-aminobutyrate + Glycine <=> ADP + Orthophosphate + Ophthalmate (R10994, EC 6.3.2.3). Catalysed by glutathione synthase: gshB.
  H. pylori KDO2-lipid IVA <=> Stearoyl-KDO2-lipid IVA. Octadecanoyl-[acyl-carrier protein] + H. pylori KDO2-lipid IVA <=> Stearoyl-KDO2-lipid IVA + Acyl-carrier protein (R12193, EC 2.3.1.-). Catalysed by Kdo2-lipid IVA lauroyltransferase/acyltransferase: KOL96_07745, KOL96_08150, KOL96_08155.
  Acyl-[acyl-carrier protein] <=> Acyl phosphate. Acyl-[acyl-carrier protein] + Orthophosphate <=> Acyl phosphate + Acyl-carrier protein (R12240, EC 2.3.1.274). Catalysed by phosphate acyltransferase: plsX (KOL96_12605).
  beta-L-Fucopyranose <=> L-Fucono-1,5-lactone. beta-L-Fucopyranose + NADP+ <=> L-Fucono-1,5-lactone + NADPH + H+ (R13105, EC 1.1.1.435). Catalysed by L-fucose dehydrogenase: KOL96_14840.
  Acyl-[acyl-carrier protein] + Malonyl-[acyl-carrier protein] <=> 3-Oxoacyl-[acyl-carrier protein] + CO2 + Acyl-carrier protein (R02768, EC 2.3.1.179, 2.3.1.41). Catalysed by 3-oxoacyl-[acyl-carrier-protein] synthase I: KOL96_09590; 3-oxoacyl-[acyl-carrier-protein] synthase II: fabF.

[Other genes on the map]
  ccoN (KOL96_13585): cytochrome-c oxidase, cbb3-type subunit I [K00404; EC 7.1.1.9]
  ccoO (KOL96_13590): cytochrome-c oxidase, cbb3-type subunit II [K00405]
  ccoP (KOL96_13600): cytochrome-c oxidase, cbb3-type subunit III [K00406]
  KOL96_13595: CcoQ/FixQ family Cbb3-type cytochrome c oxidase assembly chaperone [K00407]
  petA (KOL96_21485): ubiquinol-cytochrome c reductase iron-sulfur subunit [K00411; EC 7.1.1.8]
  KOL96_21480: cytochrome bc complex cytochrome b subunit [K00412]
  KOL96_21475: cytochrome c1 [K00413]
  cydX (KOL96_19470): cytochrome bd-I oxidase subunit CydX [K00424; EC 7.1.1.7]
  KOL96_19365: fatty acid desaturase [K00507; EC 1.14.19.1]
  atpB (KOL96_23185): F-type H+-transporting ATPase subunit a [K02108]
  atpE (KOL96_23180): F-type H+-transporting ATPase subunit c [K02110]
  atpA (KOL96_23165): F0F1 ATP synthase subunit alpha [K02111; EC 7.1.2.2, 7.2.2.1]
  atpD (KOL96_23155): F0F1 ATP synthase subunit beta [K02112; EC 7.1.2.2, 7.2.2.1]
  atpG (KOL96_23160): F-type H+-transporting ATPase subunit gamma [K02115]
  ctaD (KOL96_05300): cytochrome c oxidase subunit I [K02274; EC 7.1.1.9]
  KOL96_06850: cbb3-type cytochrome c oxidase subunit I [K02274; EC 7.1.1.9]
  ctaD (KOL96_09255): cytochrome c oxidase subunit I [K02274; EC 7.1.1.9]
  KOL96_04855: cytochrome c oxidase subunit II [K02275; EC 7.1.1.9]
  KOL96_05305: cytochrome c oxidase subunit II [K02275; EC 7.1.1.9]
  KOL96_06855: cytochrome C oxidase subunit II [K02275; EC 7.1.1.9]
  coxB (KOL96_09250): cytochrome c oxidase subunit II [K02275; EC 7.1.1.9]
  KOL96_05290: heme-copper oxidase subunit III family protein [K02276; EC 7.1.1.9]
  KOL96_05295: cytochrome c oxidase subunit 3 [K02276; EC 7.1.1.9]
  KOL96_09275: cytochrome c oxidase subunit 3 [K02276; EC 7.1.1.9]
  KOL96_05285: cytochrome C oxidase subunit IV family protein [K02277; EC 7.1.1.9]
  cyoC (KOL96_15640): cytochrome o ubiquinol oxidase subunit III [K02299]
  cyoC (KOL96_21420): cytochrome o ubiquinol oxidase subunit III [K02299]
  cyoD (KOL96_15635): cytochrome o ubiquinol oxidase subunit IV [K02300]
  waaC (KOL96_11245): lipopolysaccharide heptosyltransferase I [K02841; EC 2.4.99.23]
  waaF (KOL96_10505): lipopolysaccharide heptosyltransferase II [K02843; EC 2.4.99.24]
  KOL96_18230: O-antigen ligase family protein [K02847; EC 2.4.99.26]
  KOL96_21070: penicillin-binding protein 2 [K03587; EC 3.4.16.4]
  mtgA (KOL96_20690): monofunctional biosynthetic peptidoglycan transglycosylase [K03814; EC 2.4.99.28]
  KOL96_18400: NAD(P)/FAD-dependent oxidoreductase [K03885; EC 1.6.5.9]
  KOL96_21725: penicillin-binding protein 1A [K05366; EC 2.4.99.28, 3.4.16.4]
  mrdA (KOL96_24165): penicillin-binding protein 2 [K05515; EC 3.4.16.4]
  KOL96_08930: D-alanyl-D-alanine carboxypeptidase [K07258; EC 3.4.16.4]
  dacB (KOL96_10580): D-alanyl-D-alanine carboxypeptidase/D-alanyl-D-alanine-endopeptidase [K07259; EC 3.4.16.4, 3.4.21.-]
  KOL96_18700: c-type cytochrome [K08738]
  KOL96_22860: c-type cytochrome [K08738]
  KOL96_00760: alpha-glucosidase [K15922; EC 3.2.1.199]

Name of this pathway: Metabolic pathways - Ralstonia wenshanensis
KEGG pathway rwe01100

[Modules complete in this genome]
  Valine/isoleucine biosynthesis, pyruvate => valine / 2-oxobutanoate => isoleucine (M00019)
  Serine biosynthesis, glycerate-3P => serine (M00020)
  Shikimate pathway, phosphoenolpyruvate + erythrose-4P => chorismate (M00022)
  Tryptophan biosynthesis, chorismate => tryptophan (M00023)
  Phenylalanine biosynthesis, chorismate => phenylpyruvate => phenylalanine (M00024)
  Tyrosine biosynthesis, chorismate => HPP => tyrosine (M00025)
  Tetrahydrofolate biosynthesis, GTP => THF (M00126)
  Histidine biosynthesis, PRPP => histidine (M00026)
  Ornithine biosynthesis, glutamate => ornithine (M00028)
  De novo purine biosynthesis, PRPP + glutamine => IMP (M00048)
  Adenine ribonucleotide biosynthesis, IMP => ADP,ATP (M00049)
  Guanine ribonucleotide biosynthesis, IMP => GDP,GTP (M00050)
  Pyrimidine ribonucleotide biosynthesis, UMP => UDP/UTP,CDP/CTP (M00052)
  Cytochrome c oxidase, cbb3-type (M00156)
  Deoxyribonucleotide biosynthesis, ADP/GDP/CDP/UDP => dATP/dGTP/dCTP/dUTP (M00053)
  beta-Oxidation, acyl-CoA synthesis (M00086)
  CMP-KDO biosynthesis, ribulose-5P => CMP-KDO (M00063)
  Cytochrome bd ubiquinol oxidase (M00153)
  Tyrosine degradation, tyrosine => homogentisate (M00044)
  Histidine degradation, histidine => N-formiminoglutamate => glutamate (M00045)
  NADH:quinone oxidoreductase, prokaryotes (M00144)
  Succinate dehydrogenase, prokaryotes (M00149)
  Citrate cycle, first carbon oxidation, oxaloacetate => 2-oxoglutarate (M00010)
  Citrate cycle, second carbon oxidation, 2-oxoglutarate => oxaloacetate (M00011)
  Glyoxylate cycle (M00012)
  Glycolysis, core module involving three-carbon compounds (M00002)
  Gluconeogenesis, oxaloacetate => fructose-6P (M00003)
  PRPP biosynthesis, ribose-5P => PRPP (M00005)
  Glycolysis (Embden-Meyerhof pathway), glucose => pyruvate (M00001)
  NAD biosynthesis, aspartate => quinolinate => NAD (M00115)
  Glutathione biosynthesis, glutamate => glutathione (M00118)
  Pantothenate biosynthesis, valine/L-aspartate => pantothenate (M00119)
  Pentose phosphate pathway, non-oxidative phase, fructose-6P => ribose-5P (M00007)
  Entner-Doudoroff pathway, glucose-6P => glyceraldehyde-3P + pyruvate (M00008)
  Citrate cycle (TCA cycle, Krebs cycle) (M00009)
  Proline biosynthesis, glutamate => proline (M00015)
  Lysine biosynthesis, succinyl-DAP pathway, aspartate => lysine (M00016)
  Threonine biosynthesis, aspartate => homoserine => threonine (M00018)
  Coenzyme A biosynthesis, pantothenate => CoA (M00120)
  Heme biosynthesis, plants and bacteria, glutamate => heme (M00121)
  Cobalamin biosynthesis, cobyrinate a,c-diamide => cobalamin (M00122)
  Biotin biosynthesis, pimeloyl-ACP/CoA => biotin (M00123)
  Homoprotocatechuate degradation, homoprotocatechuate => 2-oxohept-3-enedioate (M00533)
  Purine degradation, xanthine => urea (M00546)
  Cytochrome bc1 complex respiratory unit (M00151)
  Cytochrome c oxidase, prokaryotes (M00155)
  UDP-Glc biosynthesis, Glc => UDP-Glc (M00549)
  Galactonate degradation, De Ley-Doudoroff pathway, galactonate => glycerate-3P (M00552)
  Betaine biosynthesis, choline => betaine (M00555)
  Glycine cleavage system (M00621)
  Cytochrome o ubiquinol oxidase (M00417)
  Dissimilatory nitrate reduction, nitrate => ammonia (M00530)
  Benzoate degradation, benzoate => catechol / methylbenzoate => methylcatechol (M00551)
  Sulfur oxidation, SOX system, thiosulfate => sulfate (M00595)
  Catechol ortho-cleavage, catechol => 3-oxoadipate (M00568)
  Isoleucine biosynthesis, threonine => 2-oxobutanoate => isoleucine (M00570)
  F-type ATPase, prokaryotes and chloroplasts (M00157)
  Phosphate acetyltransferase-acetate kinase pathway, acetyl-CoA => acetate (M00579)
  Leucine biosynthesis, 2-oxoisovalerate => 2-oxoisocaproate (M00432)
  Fatty acid biosynthesis, initiation (M00082)
  Fatty acid biosynthesis, elongation (M00083)
  CAM (Crassulacean acid metabolism), dark (M00168)
  Pyruvate oxidation, pyruvate => acetyl-CoA (M00307)
  beta-Oxidation (M00087)
  Phosphatidylethanolamine (PE) biosynthesis, PA => PS => PE (M00093)
  Arginine biosynthesis, ornithine => arginine (M00844)
  dTDP-L-Rha biosynthesis, Glc-1P => dTDP-L-Rha (M00793)
  Lipoic acid biosynthesis, plants and bacteria, octanoyl-ACP => dihydrolipoyl-E2/H (M00881)
  Molybdenum cofactor biosynthesis, GTP => molybdenum cofactor (M00880)
  Pyrimidine deoxyribonucleotide biosynthesis, UDP => dTTP (M00938)
  Proline degradation, proline => glutamate (M00970)
  Guanine ribonucleotide degradation, GMP => Urate (M00959)
  UDP-GlcNAc biosynthesis, prokaryotes, Fru-6P => UDP-GlcNAc (M00909)
  Adenine ribonucleotide degradation, AMP => Urate (M00958)
  UDP-MurNAc biosynthesis, Fru-6P => UDP-MurNAc (M00995)
  PreQ1 biosynthesis, GTP => 7-Aminomethyl-7-deazaguanine (M00988)
  UDP-MurNAc biosynthesis, anhMurNAc => UDP-MurNAc (M00996)
  Methylcitrate cycle (M00982)
